# Cardiolipin Biosynthesis CL(i-14:0/i-14:0/i-18:0/a-25:0) (SMP0062512, PW063464)

Organism: Homo sapiens
Category: Disease

## Summary
Cardiolipin (CL) is an important component of the inner mitochondrial membrane where it constitutes about 20% of the total lipid composition. It is essential for the optimal function of numerous enzymes that are involved in mitochondrial energy metabolism. (Wikipedia) Cardiolipin biosynthesis occurs mainly in the mitochondria, but there also exists an alternative synthesis route for CDP-diacylglycerol that takes place in the endoplasmic reticulum. This second route may supplement this pathway. All membrane-localized enzymes are coloured dark green in the image. First, dihydroxyacetone phosphate (or glycerone phosphate) from glycolysis is used by the cytosolic enzyme glycerol-3-phosphate dehydrogenase [NAD(+)] to synthesize sn-glycerol 3-phosphate. Second, the mitochondrial outer membrane enzyme glycerol-3-phosphate acyltransferase esterifies an acyl-group to the sn-1 position of sn-glycerol 3-phosphate to form 1-acyl-sn-glycerol 3-phosphate (lysophosphatidic acid or LPA). Third, the enzyme 1-acyl-sn-glycerol-3-phosphate acyltransferase converts LPA into phosphatidic acid (PA or 1,2-diacyl-sn-glycerol 3-phosphate) by esterifying an acyl-group to the sn-2 position of the glycerol backbone. PA is then transferred to the inner mitochondrial membrane to continue cardiolipin synthesis. Fourth, magnesium-dependent phosphatidate cytidylyltransferase catalyzes the conversion of PA into CDP-diacylglycerol. Fifth, CDP-diacylglycerol--glycerol-3-phosphate 3-phosphatidyltransferase synthesizes phosphatidylglycerophosphate (PGP). Sixth, phosphatidylglycerophosphatase and protein-tyrosine phosphatase dephosphorylates PGP to form phosphatidylglycerol (PG). Last, cardiolipin synthase catalyzes the synthesis of cardiolipin by transferring a phosphatidyl group from a second CDP-diacylglycerol to PG. It requires a divalent metal cation cofactor. Newly synthesized cardiolipins undergo remodeling, a process carried out by the enzyme tafazzin. A mutated tafazzin gene disrupts this post-synthetic remodeling and causes Barth syndrome (BTHS), an X-linked human disease (PMID: 16973164). BTHS patients seem to lack acyl specificity and consequently, many potential cardiolipin species can exist (PMID: 16226238).

## Proteins
Phosphatidate cytidylyltransferase 2 (CDS2, O95674); Cardiolipin synthase (CRLS1, Q9UJA2); CDP-diacylglycerol--glycerol-3-phosphate 3-phosphatidyltransferase, mitochondrial (PGS1, Q32NB8); Glycerol-3-phosphate acyltransferase 1, mitochondrial (GPAM, Q9HCL2); Glycerol-3-phosphate dehydrogenase [NAD(+)], cytoplasmic (GPD1, P21695); Phosphatidylglycerophosphatase and protein-tyrosine phosphatase 1 (PTPMT1, Q8WUK0); 1-acyl-sn-glycerol-3-phosphate acyltransferase epsilon (AGPAT5, Q9NUQ2)

## Metabolites
CDP-DG(i-14:0/i-14:0); CDP-DG(i-18:0/a-25:0); CL(i-14:0/i-14:0/i-18:0/a-25:0); Coenzyme A; Cytidine monophosphate; Cytidine triphosphate; Dihydroxyacetone phosphate; Glycerol 3-phosphate; Hydrogen Ion; Isotetradecanoyl-CoA; LPA(i-14:0/0:0); NAD; NADH; PA(i-14:0/i-14:0); PG(i-14:0/i-14:0); PGP(i-14:0/i-14:0); Phosphate; Pyrophosphate; Water

## Reactions and transport
1. NADH + Dihydroxyacetone phosphate + Hydrogen Ion => NAD + Glycerol 3-phosphate; catalysed by Glycerol-3-phosphate dehydrogenase [NAD(+)], cytoplasmic (GPD1)
2. Isotetradecanoyl-CoA + Glycerol 3-phosphate => Coenzyme A + LPA(i-14:0/0:0); catalysed by Glycerol-3-phosphate acyltransferase 1, mitochondrial (GPAM)
3. LPA(i-14:0/0:0) + Isotetradecanoyl-CoA => Coenzyme A + PA(i-14:0/i-14:0); catalysed by 1-acyl-sn-glycerol-3-phosphate acyltransferase epsilon (AGPAT5)
4. PA(i-14:0/i-14:0) + Cytidine triphosphate => CDP-DG(i-14:0/i-14:0) + Pyrophosphate; catalysed by Phosphatidate cytidylyltransferase 2 (CDS2); EC 2.7.7.41
5. CDP-DG(i-14:0/i-14:0) + Glycerol 3-phosphate => Cytidine monophosphate + PGP(i-14:0/i-14:0); catalysed by CDP-diacylglycerol--glycerol-3-phosphate 3-phosphatidyltransferase, mitochondrial (PGS1); EC 2.7.8.5
6. PGP(i-14:0/i-14:0) + Water => PG(i-14:0/i-14:0) + Phosphate; catalysed by Phosphatidylglycerophosphatase and protein-tyrosine phosphatase 1 (PTPMT1)
7. PG(i-14:0/i-14:0) + CDP-DG(i-18:0/a-25:0) => Cytidine monophosphate + CL(i-14:0/i-14:0/i-18:0/a-25:0); catalysed by Cardiolipin synthase (CRLS1)

## Linked pathways
Glycolysis via Dihydroxyacetone phosphate

## References
PMID 16678169, PMID 21173190, PMID 22409430, PMID 18238778, PMID 16460752, PMID 24549054, PMID 7772607, PMID 14702039, PMID 17974005